One subsystem of Gut microbiome atlas model msp_0854, a genome-scale metabolic model of [Clostridium] sp. CAG:349 (metagenomic species pangenome msp_0854): 29 reactions.
The model file names no subsystems; reactions are grouped by the subsystem or pathway that their identifiers have in BiGG, VMH, KEGG or MetaCyc, so a group may be only a fragment of its pathway.

- Acetyl-CoA + L-Serine => CoA + O-Acetyl-L-serine in the cytosol. serine O-acetyltransferase (EC 2.3.1.30), no gene assigned.
- H2S + O-Acetyl-L-serine => Acetate + H+ + L-Cysteine in the cytosol. O3-Acetyl-L-serine acetate-lyase (adding hydrogen sulfide) (EC 2.5.1.47, 2.5.1.65, 4.2.99.8), no gene assigned.
- H2O + L-Cysteine => NH3 + Pyruvate + H2S in the cytosol. L-Cysteine L-homocysteine-lyase (deaminating) (EC 4.1.99.1, 4.4.1.1, 4.4.1.8), no gene assigned.
- H2O + L-Cystine <=> NH3 + Pyruvate + Thiocysteine in the cytosol. L-Cystine Lysteine-lyase (deaminating) (EC 4.4.1.1, 4.4.1.8), no gene assigned.
- H2S + O-Acetyl-L-homoserine => Acetate + H+ + Homocysteine in the cytosol. O-Acetyl-L-homoserine acetate-lyase (adding methanethiol) (EC 2.5.1.49, 4.2.99.8, 4.2.99.10), no gene assigned.
- 5-Methyltetrahydropteroyltri-L-glutamate + Homocysteine => L-Methionine + Tetrahydropteroyltri-L-glutamate in the cytosol. 5-Methyltetrahydropteroyltri-L-glutamate:L-homocysteine (EC 2.1.1.14), no gene assigned.
- H2O + ATP + L-Methionine <=> Phosphate + PPi + S-Adenosyl-L-methionine in the cytosol. ATP:L-methione S-adenosyltransferase (EC 2.5.1.6), no gene assigned.
- S-Adenosyl-L-methionine + H+ => CO2 + S-Adenosylmethioninamine in the cytosol. S-Adenosyl-L-methionine carboxy-lyase (EC 4.1.1.50), no gene assigned.
- Putrescine + S-Adenosylmethioninamine => H+ + 5-Methylthioadenosine + Spermidine in the cytosol. S-Adenosylmethioninamine:putrescine 3-aminopropyltransferase (EC 2.5.1.16), no gene assigned.
- H2O + 5-Methylthioadenosine <=> Adenine + 5-Methylthio-D-ribose in the cytosol. Methylthioadenosine methylthioribohydrolase (EC 3.2.2.16, 3.2.2.9), no gene assigned.
- H2O + S-Adenosyl-homocysteine <=> Adenine + S-Ribosylhomocysteine in the cytosol. S-Adenosyl-L-homocysteine homocysteinylribohydrolase (EC 3.2.2.9), no gene assigned.
- Phosphate + H+ + 5-Methylthioadenosine <=> Adenine + methylthioribose-1-phosphate in the cytosol. 5'-Methylthioadenosine:orthophosphate (EC 2.4.2.28), no gene assigned.
- methylthioribose-1-phosphate <=> methylthioribulose-1-phosphate in the cytosol. 5-Methylthio-5-deoxy-D-ribose-1-phosphate ketol-isomerase (EC 5.3.1.23), no gene assigned.
- methylthioribulose-1-phosphate => H2O + 2,3-diketo5-methylthio-1-phosphopentane in the cytosol. S-Methyl-5-thio-D-ribulose-1-phosphate hydro-lyase (EC 4.2.1.109), no gene assigned.
- 2,3-diketo5-methylthio-1-phosphopentane <=> H+ + 2-Hydroxy-3-keto-5-methylthiopentenyl-1-phosphate in the cytosol. 2,3-diketo-5-methylthiopentyl-1-phosphate enolase (EC 3.1.3.77), no gene assigned.
- H2O + 2-Hydroxy-3-keto-5-methylthiopentenyl-1-phosphate => Phosphate + H+ + 1,2-dihydroxy-3-keto-5-methylthiopentene in the cytosol. 2-hydroxy-3-keto-5-methylthiopentenyl-1-phosphate phophatase (EC 3.1.3.77), no gene assigned.
- O2 + 1,2-dihydroxy-3-keto-5-methylthiopentene => Formate + H+ + 4-methylthio 2-oxobutyrate in the cytosol. 1,2-dihydroxy-5-(methylthio)pent-1-en-3-one:oxygen oxidoreductase (EC 1.13.11.54), no gene assigned.
- L-Glutamate + 4-methylthio 2-oxobutyrate <=> 2-Oxoglutarate + L-Methionine in the cytosol. 2-keto-4-methylthiobutyrate transamination (EC 2.6.1.5, 2.6.1.57), no gene assigned.
- 2-Oxoglutarate + L-Cysteine <=> L-Glutamate + Mercaptopyruvate in the cytosol. L-Cysteine:2-oxoglutarate aminotransferase (EC 2.6.1.3, 2.6.1.1), no gene assigned.
- 2-Oxoglutarate + L-Cysteate <=> L-Glutamate + 3-Sulfopyruvate in the cytosol. L-Cysteate:2-oxoglutarate aminotransferase (EC 2.6.1.1), no gene assigned.
- L-Glutamate + 3-Sulfinopyruvate => 2-Oxoglutarate + 3-Sulfinoalanine in the cytosol. 3-Sulfino-L-alanine:2-oxoglutarate aminotransferase (EC 2.6.1.1), no gene assigned.
- H2O + L-Methionine <=> NH3 + 2-Oxobutyrate + MTTL in the cytosol. L-Methionine methanethiol-lyase (deaminating) (EC 4.4.1.11), no gene assigned.
- S-Adenosyl-L-methionine + DNA cytosine => S-Adenosyl-homocysteine + H+ + DNA 5-methylcytosine in the cytosol. S-Adenosyl-L-methionine:DNA (cytosine-5-)-methyltransferase (EC 2.1.1.37), no gene assigned.
- O2 + L-Cysteine => H+ + 3-Sulfinoalanine in the cytosol. L-Cysteine:oxygen oxidoreductase (EC 1.13.11.20), no gene assigned.
- L-Serine <=> H2O + Dehydroalanine in the cytosol. L-Serine hydro-lyase (deaminating) (EC 4.3.1.17), no gene assigned.
- Acetyl-CoA + L-Homoserine => CoA + O-Acetyl-L-homoserine in the cytosol. Acetyl-CoA:L-homoserine O-acetyltransferase (EC 2.3.1.31), no gene assigned.
- H2S2O3 + O-Acetyl-L-homoserine + trdrd => Acetate + Sulfite + Homocysteine + trdox in the cytosol. O-Acetyl-L-homoserine acetate-lyase (adding methanethiol) (EC 2.5.1.49), no gene assigned.
- Succinyl-CoA + L-Homoserine => CoA + O-Succinyl-L-homoserine in the cytosol. Succinyl-CoA:L-homoserine O-succinyltransferase (EC 2.3.1.46), no gene assigned.
- H2O + L-Cysteate => NH3 + Pyruvate + Sulfite in the cytosol. L-cysteate bisulfite-lyase (deaminating) (EC 4.4.1.25), no gene assigned.

Subsystem: Cysteine and methionine metabolism